S1SBMLmodel (MolecularBioinformatics/NAD-GSMM): Valine degradation
Organism: Homo sapiens
5 reactions and 9 genes.

1. VALTAm L-Valine + 2-Oxoglutarate --> 3-Methyl-2-oxobutanoicacid + L-Glutamate, EC 2.6.1.42
   2-Oxoglutarate + L-Valine ⇌ 3-Methyl-2-oxobutanoic acid + L-Glutamate  (unknownCompartment2)
   Genes: BCAT2

2. OIVD2m NAD+ + CoA + 3-Methyl-2-oxobutanoicacid -> NADH + CO2 + 2-Methylpropanoyl-CoA, EC 1.2.4.4, 2.3.1.168, 1.8.1.4
   3-Methyl-2-oxobutanoic acid + CoA + NAD → CO2 + 2-Methylpropanoyl-CoA + NADH  (unknownCompartment2)
   Genes: BCKDHA and BCKDHB and DBT and DLD

3. r0560 2-Methylpropanoyl-CoA + Q --> 2-Methylprop-2-enoyl-CoA + QH2, EC 1.3.8.1
   2-Methylpropanoyl-CoA + Ubiquinone → 2-Methylprop-2-enoyl-CoA + Ubiquinol  (unknownCompartment2)
   Genes: ACADS

4. 3HBCOAHLm (S)-3-Hydroxyisobutyryl-CoA + H2O --> CoA + (S)-3-Hydroxyisobutyrate, EC 3.2.1.4
   (S)-3-Hydroxyisobutyryl-CoA + H2O ⇌ 3-Hydroxy-2-methylpropanoate + CoA + H  (unknownCompartment2)
   Genes: HIBCH

5. HIBDm (S)-3-Hydroxyisobutyrate + NAD+ --> (S)-Methylmalonatesemialdehyde + NADH + H+, EC 1.1.1.31, 1.1.1.35
   3-Hydroxy-2-methylpropanoate + NAD ⇌ 2-Methyl-3-oxopropanoate + H + NADH  (unknownCompartment2)
   Genes: HIBADH or HADH

Genes: BCAT2, BCKDHA, BCKDHB, DBT, DLD, ACADS, HIBCH, HIBADH, HADH